Biosynthesis of unsaturated fatty acids in Wigglesworthia glossinidia brevipalpis
Subsystem of Path2Models BMID000000140879, a genome-scale metabolic model of Wigglesworthia glossinidia brevipalpis. It holds 4 reactions and 3 genes.
The model assigns no subsystems; reactions are grouped by the KEGG pathway of their KEGG reaction, so a group may be only a fragment of its pathway. Arrows are two-way because the pipeline did not curate directions.

1. R07765, EC 1.3.1.93
   H(+) + NADH(2-) + (2E)-Octadecenoyl-[acp] <-> Octadecanoyl-[acyl-carrier protein] + NAD(+)  (intracellular)
   Genes: WGLp362

2. R07763, EC 1.1.1.100
   H(+) + 3-Oxostearoyl-[acp] + NADPH <-> 3-Hydroxyoctadecanoyl-[acp] + NADP(+)  (intracellular)
   Genes: WGLp091

3. R07759, EC 1.1.1.-, 1.1.1.211, 1.1.1.330
   H(+) + 3-oxooctadecanoyl-CoA(4-) + NADPH <-> 3-hydroxyoctadecanoyl-CoA(4-) + NADP(+)  (intracellular)
   Genes: WGLp091

4. R07762, EC 2.3.1.179, 2.3.1.199, 2.3.1.41
   CO(2) + 3-Oxostearoyl-[acp] + holo-[acyl-carrier protein] <-> carboxyacetyl-[acyl-carrier protein] + palmitoyl-[acyl-carrier protein]  (intracellular)
   Genes: WGLp408

Genes: WGLp362, WGLp091, WGLp408